BiGGr 562_50214: Cysteine Metabolism
Organism: Escherichia coli (genome 562.50214)
12 reactions and 20 genes.
The model file names no subsystems; reactions are grouped by the subsystem or pathway that their identifiers have in BiGG, VMH, KEGG or MetaCyc, so a group may be only a fragment of its pathway.

- ATP(4-) + GTP(4-) + water + sulfate => 5'-adenylyl sulfate(2-) + GDP(3-) + hydrogenphosphate + diphosphate(3-) in the cytosol. Sulfate adenyltransferase (EC 2.7.7.4), encoded by JFBCMFDJ_01802 and JFBCMFDJ_01803.
- 5'-adenylyl sulfate(2-) + ATP(4-) => ADP(3-) + hydron + 3'-phosphonato-5'-adenylyl sulfate(4-) in the cytosol. adenylyl-sulfate kinase (EC 2.7.1.25), encoded by JFBCMFDJ_01804. Rhea 24152.
- 5 hydron + 3 NADPH(4-) + sulfite => 3 water + hydrogen sulfide + 3 NADP(3-) in the cytosol. sulfite reductase (NADPH2) (EC 1.8.1.2), encoded by JFBCMFDJ_01790 and JFBCMFDJ_01791.
- O-acetyl-L-serine + hydrogen sulfide => acetate + L-cysteine zwitterion + hydron in the cytosol. cysteine synthase (EC 2.5.1.47, 2.5.1.65), encoded by JFBCMFDJ_02108 or JFBCMFDJ_02114. Rhea 14829.
- L-cysteine zwitterion + water => hydrogen sulfide + ammonium + pyruvate in the cytosol. Cysteine Desulfhydrase (EC 4.4.1.1, 4.4.1.28, 4.4.1.8), encoded by JFBCMFDJ_01311 or JFBCMFDJ_00742. Rhea 24931.
- 2-oxoglutarate(2-) + L-cysteine zwitterion => L-glutamate(1-) + 3-mercaptopyruvate in the cytosol. cysteine transaminase irreversible (EC 2.6.1.1, 2.6.1.3), encoded by JFBCMFDJ_03742. Rhea 17441.
- hydrogen cyanide + 3-mercaptopyruvate => hydron + pyruvate + thiocyanate in the cytosol. 3-mercaptopyruvate sulfurtransferase (EC 2.8.1.2), encoded by JFBCMFDJ_02008.
- 3-sulfinato-L-alaninate(2-) + 2 hydron => L-alanine + sulfur dioxide in the cytosol. L-cysteine sulfinic acid desulfurase (EC 4.1.1.12, 4.4.1.1), encoded by JFBCMFDJ_01742 or JFBCMFDJ_02932.
- acetyl-CoA(4-) + L-serine <=> O-acetyl-L-serine + coenzyme A(4-) in the cytosol. serine O-acetyltransferase (EC 2.3.1.30), encoded by JFBCMFDJ_00845. Rhea 24560.
- water + adenosine 3',5'-bismonophosphate(4-) => adenosine 5'-monophosphate(2-) + hydrogenphosphate in the cytosol. 3',5'-bisphosphate nucleotidase (EC 3.1.3.7, 3.1.3.97), encoded by JFBCMFDJ_00205. Rhea 10040.
- L-cysteinylglycine zwitterion + water => L-cysteine zwitterion + glycine in the cytosol. alanyl aminopeptidase (cys-gly) (EC 3.4.11.1, 3.4.11.2, 3.4.11.23), encoded by JFBCMFDJ_03738 or JFBCMFDJ_00166 or JFBCMFDJ_02006 or JFBCMFDJ_04448. Rhea 28783.
- D-cysteine zwitterion + water => hydrogen sulfide + ammonium + pyruvate in the cytosol. D-cysteine desulfhydrase (EC 4.4.1.15), encoded by JFBCMFDJ_02643. Rhea 11268.

Genes: JFBCMFDJ_01311, JFBCMFDJ_00742, JFBCMFDJ_01802, JFBCMFDJ_01803, JFBCMFDJ_00845, JFBCMFDJ_02108, JFBCMFDJ_02114, JFBCMFDJ_00205, JFBCMFDJ_01790, JFBCMFDJ_01791, JFBCMFDJ_01804, JFBCMFDJ_02008, JFBCMFDJ_03738, JFBCMFDJ_00166, JFBCMFDJ_02006, JFBCMFDJ_04448, JFBCMFDJ_01742, JFBCMFDJ_02932, JFBCMFDJ_02643, JFBCMFDJ_03742